Cardiolipin Biosynthesis CL(16:1(11Z)/18:1(9Z)/18:1(9Z)/18:1(9Z)) (PW012772)

Organism: Saccharomyces cerevisiae S288C
Source: YMDB

Reactions of these enzymes among the pathway's metabolites
1. PA(16:1(11Z)/18:1(9Z)) + Hydrogen Ion + Cytidine triphosphate => Pyrophosphate + CDP-DG(16:1(11Z)/18:1(9Z)); enzyme: Phosphatidate cytidylyltransferase (CDS1), Phosphatidate cytidylyltransferase, mitochondrial (TAM41)
2. CDP-DG(16:1(11Z)/18:1(9Z)) + Glycerol 3-phosphate => PGP(16:1(11Z)/18:1(9Z)) + Hydrogen Ion + Cytidine monophosphate; enzyme: CDP-diacylglycerol--glycerol-3-phosphate 3-phosphatidyltransferase (PGS1)
3. PGP(16:1(11Z)/18:1(9Z)) + Water => Phosphate + PG(16:1(11Z)/18:1(9Z)); enzyme: Phosphatidylglycerophosphatase GEP4, mitochondrial (GEP4)
4. PG(16:1(11Z)/18:1(9Z)) + CDP-DG(18:1(9Z)/18:1(9Z)) => Cytidine monophosphate + Hydrogen Ion + CL(16:1(11Z)/18:1(9Z)/18:1(9Z)/18:1(9Z)); enzyme: Cardiolipin synthase (CRD1)
5. CL(16:1(11Z)/18:1(9Z)/18:1(9Z)/18:1(9Z)) => 1-MLCL(0:0/16:0/16:0/16:0); enzyme: Cld1p (N1P9W4)
6. 2-MLCL(16:0/16:0/16:0/0:0) => CL(16:1(11Z)/18:1(9Z)/18:1(9Z)/18:1(9Z)); enzyme: Taz1p (N1NWI7)

Proteins
Probable 1-acyl-sn-glycerol-3-phosphate acyltransferase (SLC1, YDL052C, P33333); Glycerol-3-phosphate O-acyltransferase 1 (GPT1, YBL011W, P32784); Glycerol-3-phosphate O-acyltransferase 2 (GPT2, YKR067W, P36148); Lysophospholipid acyltransferase (ALE1, YOR175C, Q08548); CDP-diacylglycerol--glycerol-3-phosphate 3-phosphatidyltransferase (PGS1, YCL004W, P25578); Phosphatidate cytidylyltransferase (CDS1, YBR029C, P38221); Cardiolipin synthase (CRD1, YDL142C, Q07560); Lipase 5 (TGL5, YOR081C, Q12043); Lipase 4 (TGL4, YKR089C, P36165); Phosphatidylglycerophosphatase GEP4, mitochondrial (GEP4, YHR100C, P38812); Taz1p (N1NWI7); Cld1p (N1P9W4); Mitochondrial distribution and morphology protein 35 (MDM35, YKL053C-A, O60200); Mitochondrial distribution and morphology protein 10 (MDM10, YAL010C, P18409); Maintenance of mitochondrial morphology protein 1 (MMM1, YLL006W, P41800); Mitochondrial distribution and morphology protein 34 (MDM34, YGL219C, P53083); Phosphatidate cytidylyltransferase, mitochondrial (TAM41, YGR046W, P53230); Protein UPS1, mitochondrial (UPS1, YLR193C, Q05776); Lysophosphatidic acid:oleoyl-CoA acyltransferase 1 (LOA1, YPR139C, Q06508); Mitochondrial distribution and morphology protein 12 (MDM12, YOL009C, Q92328)

Metabolites
Coenzyme A; Glycerol 3-phosphate; Pyrophosphate; LPA(16:0/0:0); Cytidine triphosphate; Palmityl-CoA; Dihydroxyacetone phosphate; Cytidine monophosphate; NADPH; NADP; hexadec-2-enoyl-CoA; palmitoyl-CoA; hydron; water; phosphate; PA(16:0/16:1(9Z)); CL(16:1(11Z)/18:1(9Z)/18:1(9Z)/18:1(9Z)); 1-MLCL(0:0/16:0/16:0/16:0); 2-MLCL(16:0/16:0/16:0/0:0); CDP-DG(16:1(11Z)/18:1(9Z)); CDP-DG(18:1(9Z)/18:1(9Z)); PA(16:1(11Z)/18:1(9Z)); PGP(16:1(11Z)/18:1(9Z)); PG(16:1(11Z)/18:1(9Z)); Glycerone phosphate